One subsystem of JX_bin_31_pep (JianfengLiu1/Biohydrogen_GEMs_iMeta), a genome-scale metabolic model of an organism or community that the file does not name: 3 reactions and 5 genes.
The model file names no subsystems; reactions are grouped by the subsystem or pathway that their identifiers have in BiGG, VMH, KEGG or MetaCyc, so a group may be only a fragment of its pathway.

1. Alcohol dehydrogenase  glycerol  NADP, EC 1.1.1.2, 1.1.1.21, 1.1.1.372, 1.1.1.72
   D-Glyceraldehyde + H+ + NADPH <-> Glycerol + NADP+  (cytosol)
   Genes: JX_bin_31_GM001125

2. Glycerol dehydratase, EC 4.2.1.30
   Glycerol -> 3-Hydroxypropanal + H2O  (cytosol)
   Genes: (JX_bin_31_GM000880 and JX_bin_31_GM000882) or (JX_bin_31_GM000880 and JX_bin_31_GM000881 and JX_bin_31_GM000882)

3. Dihydroxyacetone kinase, EC 2.7.1.29
   ATP + Dihydroxyacetone -> ADP + Dihydroxyacetone phosphate + H+  (cytosol)
   Genes: JX_bin_31_GM000460

Genes: JX_bin_31_GM001125, JX_bin_31_GM000460, JX_bin_31_GM000880, JX_bin_31_GM000882, JX_bin_31_GM000881

Subsystem: Glycerolipid metabolism